Path2Models BMID000000140593: Citrate cycle (TCA cycle)
Organism: Pusillimonas sp. (strain T7-7)
25 reactions and 53 genes.
The model assigns no subsystems; reactions are grouped by the KEGG pathway of their KEGG reaction, so a group may be only a fragment of its pathway. Arrows are two-way because the pipeline did not curate directions.

reaction | equation | compartment | EC | gene rule | PMID
MNXR5404_i: oxalosuccinate carboxy-lyase (2-oxoglutarate-forming) | H(+) + oxalatosuccinate(3-) <-> CO(2) + 2-oxoglutarate | intracellular | 1.1.1.41, 1.1.1.42, 4.1.1.- | PT7_1922 | -
MNXR59171_i: R00621 | 2 H(+) + 2-oxoglutarate + Thiamine diphosphate <-> CO(2) + 3-Carboxy-1-hydroxypropyl-ThPP | intracellular | 1.2.4.2 | PT7_0429 or PT7_0430 or PT7_0431 or PT7_0839 or PT7_1009 or PT7_1018 or PT7_2789 | -
MNXR59473_i: R03316 | [Dihydrolipoyllysine-residue succinyltransferase] S-succinyldihydrolipoyllysine + Thiamine diphosphate <-> 3-Carboxy-1-hydroxypropyl-ThPP + Enzyme N6-(lipoyl)lysine | intracellular | 1.2.4.2 | PT7_0429 or PT7_0430 or PT7_0431 or PT7_0839 or PT7_1009 or PT7_1018 or PT7_2789 | -
MNXR59470_i: R03270 | H(+) + [Dihydrolipoyllysine-residue acetyltransferase] S-acetyldihydrolipoyllysine + Thiamine diphosphate <-> 2-Hydroxyethyl-ThPP + Enzyme N6-(lipoyl)lysine | intracellular | 1.2.4.1 | PT7_1016 or PT7_2645 or PT7_2646 or PT7_3016 or PT7_0431 or PT7_0839 or PT7_1009 or PT7_1017 or PT7_1018 or PT7_2643 or PT7_2789 or PT7_2790 or PT7_3152 | -
MNXR59103_i: pyruvate:thiamin diphosphate acetaldehydetransferase (decarboxylating) | H(+) + H(+) + pyruvate + Thiamine diphosphate <-> CO(2) + 2-Hydroxyethyl-ThPP | intracellular | 1.2.4.1, 2.2.1.6, 4.1.1.1 | PT7_1016 or PT7_2645 or PT7_2646 or PT7_3016 or PT7_1599 or PT7_1613 or PT7_1893 or PT7_1894 or PT7_2038 or PT7_2540 or PT7_2701 or PT7_3015 or PT7_3041 or PT7_3601 or PT7_0431 or PT7_0839 or PT7_1009 or PT7_1017 or PT7_1018 or PT7_2643 or PT7_2789 or PT7_2790 or PT7_3152 | -
MNXR56605_i: pyruvate:ferredoxin 2-oxidoreductase (CoA-acetylating) | H(+) + CO(2) + reduced ferredoxin + acetyl-CoA(4-) <-> CoA + oxidized ferredoxin + pyruvate | intracellular | 1.2.7.-, 1.2.7.1 | PT7_0431 or PT7_0839 or PT7_1009 or PT7_1016 or PT7_1017 or PT7_1018 or PT7_2643 or PT7_2645 or PT7_2646 or PT7_2789 or PT7_2790 or PT7_3016 or PT7_3152 | -
MNXR3972_i: 2-oxoglutarate:ferredoxin oxidoreductase (decarboxylating) | 2 H(+) + CO(2) + 2 reduced ferredoxin + succinyl-CoA(5-) <-> CoA + 2 oxidized ferredoxin + 2-oxoglutarate | intracellular | 1.2.7.3 | PT7_0429 or PT7_0430 or PT7_0431 or PT7_0839 or PT7_1009 or PT7_1018 or PT7_2789 | -
MNXR31728_i: Isocitrate:NAD+ oxidoreductase (decarboxylating) | NAD(+) + isocitrate(3-) <-> NADH(2-) + CO(2) + 2-oxoglutarate | intracellular | 1.1.1.286, 1.1.1.41 | PT7_1922 | -
MNXR4383_i: ATP:oxaloacetate carboxy-lyase (transphosphorylating;phosphoenolpyruvate-forming) | CO(2) + ADP + phosphoenolpyruvate <-> ATP + oxaloacetate | intracellular | 4.1.1.49 | PT7_3476 | -
MNXR1298_i: acetyl-CoA:oxaloacetate C-acetyltransferase (thioester-hydrolysing) | H2O + acetyl-CoA(4-) + oxaloacetate <-> H(+) + CoA + citrate | intracellular | 2.3.3.1, 2.3.3.3, 4.1.3.7 | PT7_0425 or PT7_2249 or PT7_2935 or PT7_0057 or PT7_0656 | -
MNXR443_i: citrate hydro-lyase (cis-aconitate-forming) | H2O + cis-aconitate(3-) <-> citrate | intracellular | 4.2.1.3, 4.2.1.4 | PT7_0408 or PT7_0413 or PT7_2612 | -
MNXR389_i: acetyl-CoA:oxaloacetate C-acetyltransferase [(pro-S)-carboxymethyl-forming, ADP-phosphorylating] | CoA + citrate + ATP <-> acetyl-CoA(4-) + oxaloacetate + ADP + phosphate | intracellular | 2.3.3.8, 4.1.3.6 | PT7_0425 or PT7_2249 or PT7_2935 or PT7_0057 or PT7_0656 | -
MNXR15075_i: acetyl-CoA:enzyme N6-(dihydrolipoyl)lysine S-acetyltransferase | dihydrolipoylprotein + acetyl-CoA(4-) <-> CoA + [Dihydrolipoyllysine-residue acetyltransferase] S-acetyldihydrolipoyllysine | intracellular | 2.3.1.12 | PT7_1017 or PT7_2643 or PT7_2790 or PT7_3152 or PT7_0431 or PT7_0839 or PT7_1009 or PT7_1016 or PT7_1018 or PT7_2645 or PT7_2646 or PT7_2789 or PT7_3016 | -
MNXR3464_i: (S)-malate:NAD+ oxidoreductase | H(+) + NADH(2-) + oxaloacetate <-> NAD(+) + (S)-malate | intracellular | 1.1.1.299, 1.1.1.37, 1.1.1.38 | PT7_0418 | -
MNXR2338_i: (S)-malate hydro-lyase (fumarate-forming) | H2O + fumarate(2-) <-> (S)-malate | intracellular | 4.2.1.2 | PT7_0053 or PT7_0104 or PT7_1165 | -
MNXR60456_i: enzyme N6-(dihydrolipoyl)lysine:NAD+ oxidoreductase | H(+) + NADH(2-) + Enzyme N6-(lipoyl)lysine <-> dihydrolipoylprotein + NAD(+) | intracellular | 1.8.1.4 | PT7_0431 or PT7_0839 or PT7_1009 or PT7_1018 or PT7_2789 or PT7_0429 or PT7_0430 or PT7_0836 or PT7_0837 or PT7_0838 or PT7_2792 or PT7_1016 or PT7_1017 or PT7_2643 or PT7_2645 or PT7_2646 or PT7_2790 or PT7_3016 or PT7_3152 | -
MNXR15076_i: succinyl-CoA:enzyme N6-(dihydrolipoyl)lysine S-succinyltransferase | dihydrolipoylprotein + succinyl-CoA(5-) <-> CoA + [Dihydrolipoyllysine-residue succinyltransferase] S-succinyldihydrolipoyllysine | intracellular | 2.3.1.61 | PT7_0430 or PT7_0429 or PT7_0431 or PT7_0839 or PT7_1009 or PT7_1018 or PT7_2789 | -
MNXR55831_i: GTP:oxaloacetate carboxy-lyase (adding GTP;phosphoenolpyruvate-forming) | H(+) + oxaloacetate + GTP <-> CO(2) + GDP(2-) + phosphoenolpyruvate | intracellular | 4.1.1.32 | PT7_3476 | -
MNXR57656_i: ITP:oxaloacetate carboxy-lyase (adding ITP; phosphoenolpyruvate-forming) | H(+) + CO(2) + phosphoenolpyruvate + IDP <-> ITP(3-) + oxaloacetate | intracellular | 4.1.1.32, 4.1.1.49 | PT7_3476 | -
MNXR59181_i: Succinate:CoA ligase (IDP-forming) | H(+) + phosphate + IDP + succinyl-CoA(5-) <-> CoA + succinate(2-) + ITP(3-) | intracellular | 6.2.1.4 | PT7_1346 or PT7_1347 | -
MNXR4958_i: Succinate:CoA ligase (ADP-forming) | ADP + phosphate + succinyl-CoA(5-) <-> CoA + succinate(2-) + ATP | intracellular | 6.2.1.4, 6.2.1.5 | PT7_1346 or PT7_1347 | -
MNXR55927_i: Succinate:CoA ligase (GDP-forming) | H(+) + CoA + succinate(2-) + GTP <-> GDP(2-) + phosphate + succinyl-CoA(5-) | intracellular | 6.2.1.4 | PT7_1346 or PT7_1347 | -
MNXR35686_i: Succinate:ubiquinone oxidoreductase | succinate(2-) + Ubiquinone <-> Ubiquinol + fumarate(2-) | intracellular | 1.3.5.1 | PT7_0420 or PT7_0421 or PT7_0422 or PT7_0423 or PT7_2481 or PT7_2482 or PT7_2483 or PT7_2484 | -
MNXR35657_i: Isocitrate:NADP+ oxidoreductase | H(+) + oxalatosuccinate(3-) + NADPH <-> NADP(+) + isocitrate(3-) | intracellular | 1.1.1.42 | PT7_1922 | -
MNXR30609_i: isocitrate hydro-lyase (cis-aconitate-forming) | H2O + cis-aconitate(3-) <-> isocitrate(3-) | intracellular | 4.2.1.3 | PT7_0408 or PT7_0413 or PT7_2612 | -

Genes: PT7_1016, PT7_2645, PT7_2646, PT7_3016, PT7_1599, PT7_1613, PT7_1893, PT7_1894, PT7_2038, PT7_2540, PT7_2701, PT7_3015, PT7_3041, PT7_3601, PT7_0431, PT7_0839, PT7_1009, PT7_1017, PT7_1018, PT7_2643, PT7_2789, PT7_2790, PT7_3152, PT7_0429, PT7_0430, PT7_0836, PT7_0837, PT7_0838, PT7_2792, PT7_1346, PT7_1347, PT7_1922, PT7_0053, PT7_0104, PT7_1165, PT7_0408, PT7_0413, PT7_2612, PT7_0425, PT7_2249, PT7_2935, PT7_0057, PT7_0656, PT7_0418, PT7_3476, PT7_0420, PT7_0421, PT7_0422, PT7_0423, PT7_2481, PT7_2482, PT7_2483, PT7_2484